One subsystem of C_acetobutylicum (DriesClose/Validation-PaRMMoSaHN), a genome-scale metabolic model of an organism or community that the file does not name: 4 reactions and 2 genes.

reaction | equation | compartment | EC | gene rule | PMID
GTP 7,8-8,9-dihydrolase (diphosphate-forming) | 3 H2O + GTP => PPi + 3 H+ + Formate + 2,5-Diamino-6-(5'-phosphoribosylamino)-4-pyrimidineone | cytosol | 3.5.4.25 | BCPNCO_03200 | -
2-amino-4-hydroxy-6-(D-erythro-1,2,3-trihydroxypropyl)-7,8-dihydropteridine glycolaldehyde-lyase | Dihydroneopterin => Glycolaldehyde + 6-hydroxymethyl dihydropterin | cytosol | 4.1.2.25 | BCPNCO_14965 | -
ATP:2-amino-4-hydroxy-6-hydroxymethyl-7,8-dihydropteridine 6'-pyrophosphotransferase | ATP + 6-hydroxymethyl dihydropterin => H+ + AMP + 2-Amino-4-hydroxy-6-hydroxymethyl-7-8-dihydropteridinediphosphate | cytosol | 2.7.6.3 | BCPNCO_14965 | -
2-amino-4-hydroxy-6-hydroxymethyldihydropteridine diphosphokinase | ATP + 2-amino-6-[1-hydroxyethyl]-7-methyl-7,8-dihydropterin => 2 H+ + AMP + [1-(2-amino-7-methyl-4-oxo-7,8-dihydro-3H-pteridin-6-yl)]ethyl diphosphate | cytosol | 2.7.6.3 | BCPNCO_14965 | -

Genes: BCPNCO_03200, BCPNCO_14965

Subsystem: 6-hydroxymethyl-dihydropterin diphosphate biosynthesis III (Chlamydia)